# De Novo Triacylglycerol Biosynthesis TG(a-21:0/a-21:0/i-12:0) (SMP0103251, PW104291)

Organism: Mus musculus
Category: Metabolic

## Description
A triglyceride (TG, triacylglycerol, TAG, or triacylglyceride) is an ester derived from glycerol and three fatty acids. Triglycerides are the main constituents of body fat in humans and other animals, as well as vegetable fat. They are also present in the blood to enable the bidirectional transference of adipose fat and blood glucose from the liver, and are a major component of human skin oils (Wikipedia). De novo biosynthesis of triglycerides is also known as the phosphatidic acid pathway, and it is mainly associated with the liver and adipose tissue. All membrane-localized enzymes are coloured dark green in the image. First, dihydroxyacetone phosphate (or glycerone phosphate) from glycolysis is used by the cytosolic enzyme glycerol-3-phosphate dehydrogenase [NAD(+)] to synthesize sn-glycerol 3-phosphate. Second, the mitochondrial outer membrane enzyme glycerol-3-phosphate acyltransferase esterifies an acyl-group to the sn-1 position of sn-glycerol 3-phosphate to form 1-acyl-sn-glycerol 3-phosphate (lysophosphatidic acid or LPA). The next three steps are localized to the endoplasmic reticulum membrane. The enzyme 1-acyl-sn-glycerol-3-phosphate acyltransferase converts LPA into phosphatidic acid (1,2-diacyl-sn-glycerol 3-phosphate) by esterifying an acyl-group to the sn-2 position of the glycerol backbone. Next, magnesium-dependent phosphatidate phosphatase catalyzes the conversion of phosphatidic acid into diacylglycerol. Last, the enzyme diacylglycerol O-acyltransferase synthesizes triacylglycerol from diacylglycerol and a fatty acyl-CoA.

## Steps
1. NADH + Dihydroxyacetone phosphate + Hydrogen Ion => NAD + Glycerol 3-phosphate; catalysed by Glycerol-3-phosphate dehydrogenase [NAD(+)], cytoplasmic (Gpd1)
2. Anteisoheneicosanoyl-CoA + Glycerol 3-phosphate => Coenzyme A + LPA(a-21:0/0:0); catalysed by Glycerol-3-phosphate acyltransferase 1, mitochondrial (Gpam)
3. Transport: LPA(a-21:0/0:0) [Mitochondrial Outer Membrane] => LPA(a-21:0/0:0) [Endoplasmic Reticulum Membrane]
4. Anteisoheneicosanoyl-CoA + LPA(a-21:0/0:0) => Coenzyme A + PA(a-21:0/a-21:0); catalysed by 1-acyl-sn-glycerol-3-phosphate acyltransferase beta (Agpat2)
5. Water + PA(a-21:0/a-21:0) => DG(a-21:0/a-21:0/0:0) + Phosphate; catalysed by Phosphatidate phosphatase LPIN1 (Lpin1)
6. DG(a-21:0/a-21:0/0:0) + Isododecanoyl-CoA => Coenzyme A + TG(a-21:0/a-21:0/i-12:0); catalysed by Diacylglycerol O-acyltransferase 1 (Dgat1)

## Linked pathways
Glycolysis via Dihydroxyacetone phosphate

## Proteins
Diacylglycerol O-acyltransferase 1 (Dgat1, Q9Z2A7); Glycerol-3-phosphate acyltransferase 1, mitochondrial (Gpam, Q61586); Phosphatidate phosphatase LPIN1 (Lpin1, Q91ZP3); 1-acyl-sn-glycerol-3-phosphate acyltransferase beta (Agpat2, Q8K3K7); Glycerol-3-phosphate dehydrogenase [NAD(+)], cytoplasmic (Gpd1, P13707)

## Metabolites
Anteisoheneicosanoyl-CoA; Coenzyme A; DG(a-21:0/a-21:0/0:0); Dihydroxyacetone phosphate; Glycerol 3-phosphate; Hydrogen Ion; Isododecanoyl-CoA; LPA(a-21:0/0:0); NAD; NADH; PA(a-21:0/a-21:0); Phosphate; TG(a-21:0/a-21:0/i-12:0); Water